Exchange and demand reactions in Homo sapiens
Subsystem of reconB (resendislab/Modeling_Heterogeneity_Cancer_Metabolism_MICOM), a genome-scale metabolic model of Homo sapiens. It holds 3 reactions.

Boundary reactions, cytoplasm, leaves the system: Biomass: total.

Boundary reactions, extracellular space, both ways: 5'-xanthylate(2-).

Boundary reactions, cytoplasm, enters the system: other component of biomass.